495.30 (emmamglass/ProbioticsAndWomensHealth): Fructose and mannose metabolism
Organism: Neisseria elongata
7 reactions and 7 genes.
The model file names no subsystems; reactions are grouped by the subsystem or pathway that their identifiers have in BiGG, VMH, KEGG or MetaCyc, so a group may be only a fragment of its pathway.
Gene identifiers with a prefix, such as emu:EMQU_1527, appear to be sequence matches in KEGG and can belong to other species.

1. Protein-N(pai)-phosphohistidine:sugar N(pai)-phosphotransferase, EC 2.7.1.69
   D-Fructose + Protein N-pros-phosphohistidine ⇌ D-fructose-1-phosphate + Protein histidine  (cytosol)
   Genes: emu:EMQU_1527

2. D-Fructose 1-phosphate D-glyceraldehyde-3-phosphate-lyase, EC 4.1.2.13
   D-fructose-1-phosphate ⇌ Glycerone-phosphate + D-Glyceraldehyde  (cytosol)
   Genes: nel:NELON_01330

3. Protein-N(pai)-phosphohistidine:sugar N(pai)-phosphotransferase, EC 2.7.1.69
   D-Mannitol + Protein N-pros-phosphohistidine ⇌ 1-O-phosphonato-D-mannitol + Protein histidine  (cytosol)
   Genes: dat:HRM2_08670

4. Protein-N(pai)-phosphohistidine:sugar N(pai)-phosphotransferase, EC 2.7.1.69
   beta-D-Mannose + Protein N-pros-phosphohistidine ⇌ D-mannose-6-phosphate + Protein histidine  (cytosol)
   Genes: nel:NELON_11225

5. D-Mannose 6-phosphate 1,6-phosphomutase, EC 5.4.2.8
   D-Mannose1-phosphate ⇌ D-mannose-6-phosphate  (cytosol)
   Genes: nel:NELON_05080

6. Mannose-1-Phosphate Guanylyltransferase, EC 2.7.7.13
   GTP + D-Mannose1-phosphate → PPi + GDP-mannose  (cytosol)
   Genes: nde:NIDE3388

7. D-Allose-6-Phosphate Aldose-Ketose-Isomerase, EC 5.3.1.-
   D-Allose 6-phosphate ⇌ Allulose 6-phosphate  (cytosol)
   Genes: nel:NELON_01000